Exchange in an organism or community that the file does not name
Subsystem of p_salmonis62 (TeresaCoimbra/Biologia_Sistemas), a genome-scale metabolic model of an organism or community that the file does not name. It holds 32 reactions.

Boundary reactions, cytoplasm, both ways: PPi; Na+; CO2; L-Valine; L-Histidine; L-Threonine; K+; L-Tyrosine; H+; L-Leucine; L-Lysine; L-Cysteine; Urea; H2O; Glycerol-3-phosphate; L-Proline; Ethanol; Mg; NH3; Phosphate; Formamide; Riboflavin; PAN; L-Phenylalanine; Biomass; extracellular protein; L-Isoleucine; O2; L-Arginine; L-Methionine; Galactose; L-Glutamate.